AGORA2 Acinetobacter sp OIFC021: Cell wall biosynthesis
Organism: Acinetobacter sp OIFC021
35 reactions and 21 genes.

- Ethanolamine → Acetaldehyde + Ammonium in the cytosol. Ethanolamine ammonia-lyase (EC 4.3.1.7), encoded by ACIN5021_RS07710 or ACIN5021_RS07715. Rhea 15316; KEGG R00749; MetaNetX MNXR97968.
- Acetyl-CoA + D-Glucosamine 1-phosphate → N-Acetyl-D-glucosamine 1-phosphate + CoA + H+ in the cytosol. glucosamine-1-phosphate N-acetyltransferase (EC 2.3.1.157), encoded by 903928.3.3432_5_4.peg. MetaNetX MNXR2417.
- ATP + Ammonium + Undecaprenyl-diphospho-N-acetylmuramoyl-(N-acetylglucosamine)-L-alanyl-D-glutamyl-L-lysyl-D-alanyl-D-alanine → ADP + H+ + phosphate + Undecaprenyl-diphospho-N-acetylmuramoyl-(N-acetylglucosamine)-L-alanyl-D-glutaminyl-L-lysyl-D-alanyl-D-alanine in the cytosol. glutamine synthetase (uaaAgld) (EC 6.3.1.2), encoded by ACIN5021_RS19050. MetaNetX MNXR83019.
- 3-hydroxyadipyl-CoA + NAD+ → 2 H+ + NADH + 3-Oxoadipyl-CoA in the cytosol. 3-hydroxybutyryl-CoA dehydrogenase (EC 1.1.1.157), no gene assigned.
- Glycerol 3-phosphate + fa6coa,Iso-C16:0 CoA Isohexadecanoyl-CoA ⇌ 1-hexadecanoyl-sn-glycerol 3-phosphate + CoA in the cytosol. Hexadecanoyl(palmitoyl)-glycerol-3-phosphate O-acyltransferase, encoded by ACIN5021_RS10495. MetaNetX MNXR80496.
- D-Glucosamine 1-phosphate ⇌ D-Glucosamine 6-phosphate in the cytosol. phosphoglucosamine mutase (EC 5.4.2.10), encoded by 903928.3.3505_3.peg. MetaNetX MNXR4183.
- Prenol-45n teichoic acid + 45 UDPglucose ⇌ 45 H+ + Prenol-45n teichoic acid-glucose substituted + 45 UDP in the cytosol. Polyglycerol-phosphate alpha-glucosyltransferase, encoded by ACIN5021_RS06360 or ACIN5021_RS15260. MetaNetX MNXR80491.
- Glycerol 3-phosphate + Stearoyl-CoA (n-C18:0CoA) → 1-octadecanoyl-sn-glycerol 3-phosphate + CoA in the cytosol. Stearoyl-glycerol-3-phosphate O-acyltransferase, encoded by ACIN5021_RS10495. MetaNetX MNXR92341.
- Glycerol 3-phosphate + Tetradecanoyl-CoA (n-C14:0CoA) ⇌ 1-tetradecanoyl-sn-glycerol 3-phosphate + CoA in the cytosol. Tetradecanoyl-CoA(myristoyl)-glycerol-3-phosphate O-acyltransferase, encoded by ACIN5021_RS10495. MetaNetX MNXR28660.
- dTDP-4-dehydro-6-deoxy-alpha-D-glucose(2-) → dTDP-4-dehydro-6-deoxy-L-mannose(2-) in the cytosol. DTDP-4-Dehydrorhamnose 3, 5-Epimerase (EC 5.1.3.13), no gene assigned. MetaNetX MNXR74752.
- Myristoyllipoteichoic acid (n=24), linked, unsubstituted + 24 UDPglucose ⇌ 24 H+ + Myristoyllipoteichoic acid (n=24), linked, glucose substituted + 24 UDP in the cytosol. Myristoyl-lipoteichoic acid synthesis n=24 linked glucose substituted, encoded by ACIN5021_RS06360 or ACIN5021_RS15260. MetaNetX MNXR80535.
- Palmitoyllipoteichoic acid (n=24), linked, unsubstituted + 24 UDPglucose ⇌ 24 H+ + Palmitoyllipoteichoic acid (n=24), linked, glucose substituted + 24 UDP in the cytosol. Palmitoyl-lipoteichoic acid synthesis n=24 linked glucose substituted, encoded by ACIN5021_RS15260 or ACIN5021_RS06360. MetaNetX MNXR80534.
- Stearoyllipoteichoic acid (n=24), linked, unsubstituted + 24 UDPglucose ⇌ 24 H+ + Stearoyllipoteichoic acid (n=24), linked, glucose substituted + 24 UDP in the cytosol. Stearoyl-lipoteichoic acsd synthesis n=24 linked glucose substituted, encoded by ACIN5021_RS06360 or ACIN5021_RS15260. MetaNetX MNXR80536.
- Anteisopentadecanoyllipoteichoic acid (n=24), linked, unsubstituted + 24 UDPglucose ⇌ Anteisopentadecanoyllipoteichoic acid (n=24), linked, glucose substituted + 24 H+ + 24 UDP in the cytosol. Anteisopentadecanoyl-lipoteichoic acid synthesis n=24 linked glucose substituted, encoded by ACIN5021_RS06360 or ACIN5021_RS15260. MetaNetX MNXR80541.
- Anteisoheptadecanoyllipoteichoic acid (n=24), linked, unsubstituted + 24 UDPglucose ⇌ Anteisoheptadecanoyllipoteichoic acid (n=24), linked, glucose substituted + 24 H+ + 24 UDP in the cytosol. Anteisoheptadecanoyl-lipoteichoic acid synthesis n=24 linked glucose substituted, encoded by ACIN5021_RS15260 or ACIN5021_RS06360. MetaNetX MNXR80538.
- Isotetradecanoyllipoteichoic acid (n=24), linked, unsubstituted + 24 UDPglucose ⇌ 24 H+ + Isotetradecanoyllipoteichoic acid (n=24), linked, glucose substituted + 24 UDP in the cytosol. Isotetradecanoyl-lipoteichoic acid synthesis n=24 linked glucose substituted, encoded by ACIN5021_RS06360 or ACIN5021_RS15260. MetaNetX MNXR80539.
- Isopentadecanoyllipoteichoic acid (n=24), linked, unsubstituted + 24 UDPglucose ⇌ 24 H+ + Isopentadecanoyllipoteichoic acid (n=24), linked, glucose substituted + 24 UDP in the cytosol. Isopentadecanoyl-lipoteichoic acid synthesis n=24 linked glucose substituted, encoded by ACIN5021_RS06360 or ACIN5021_RS15260. MetaNetX MNXR80540.
- Isohexadecanoyllipoteichoic acid (n=24), linked, unsubstituted + 24 UDPglucose ⇌ 24 H+ + Isohexadecanoyllipoteichoic acid (n=24), linked, glucose substituted + 24 UDP in the cytosol. Isohexadecanoyl-lipoteichoic acid synthesis n=24 linked glucose substituted, encoded by ACIN5021_RS06360 or ACIN5021_RS15260. MetaNetX MNXR80542.
- Isoheptadecanoyllipoteichoic acid (n=24), linked, unsubstituted + 24 UDPglucose ⇌ 24 H+ + Isoheptadecanoyllipoteichoic acid (n=24), linked, glucose substituted + 24 UDP in the cytosol. Isoheptadecanoyl-lipoteichoic acid synthesis n=24 linked glucose substituted, encoded by ACIN5021_RS15260 or ACIN5021_RS06360. MetaNetX MNXR80537.
- 45 UDP-N-acetyl-D-galactosamine(2-) + 45 UDP-D-glucuronate ⇌ 45 H+ + teichuronic acid (GlcA + GalNac, 45 repeating unit) + 45 UDP + 45 UMP in the cytosol. teichuronic acid n=45 unlinked GalNAc-GlcA repeated, encoded by unknown genes and ACIN5021_RS13390 and unknown genes. MetaNetX MNXR67395.
- H+ + NADPH + UDP-N-acetyl-3-O-(1-carboxyvinyl)-D-glucosamine → NADP+ + UDP-N-acetylmuramate in the cytosol. UDP-N-acetylenolpyruvoylglucosamine reductase (EC 1.1.1.158), encoded by ACIN5021_RS17420. MetaNetX MNXR55988.
- L-alanine + ATP + UDP-N-acetylmuramate → ADP + H+ + phosphate + UDP-N-acetylmuramoyl-L-alanine in the cytosol. UDP-N-acetylmuramoyl-L-alanine synthetase (EC 6.3.2.8), encoded by ACIN5021_RS22315. MetaNetX MNXR55986.
- ATP + D-Glutamate + UDP-N-acetylmuramoyl-L-alanine → ADP + H+ + phosphate + UDP-N-acetylmuramoyl-L-alanyl-D-glutamate in the cytosol. UDP-N-acetylmuramoyl-L-alanyl-D-glutamate synthetase (EC 6.3.2.9), encoded by ACIN5021_RS19840. MetaNetX MNXR5205.
- meso-2,6-Diaminoheptanedioate + ATP + UDP-N-acetylmuramoyl-L-alanyl-D-glutamate → ADP + H+ + phosphate + UDP-N-acetylmuramoyl-L-alanyl-D-gamma-glutamyl-meso-2,6-diaminopimelate in the cytosol. UDP-N-acetylmuramoyl-L-alanyl-D-glutamyl-meso-2,6-diaminopimelate synthetase (EC 6.3.2.13), encoded by ACIN5021_RS16635. MetaNetX MNXR5186.
- D-Alanyl-D-alanine + ATP + UDP-N-acetylmuramoyl-L-alanyl-D-gamma-glutamyl-meso-2,6-diaminopimelate → ADP + H+ + phosphate + UDP-N-acetylmuramoyl-L-alanyl-D-glutamyl-meso-2,6-diaminopimeloyl-D-alanyl-D-alanine in the cytosol. UDP-N-acetylmuramoyl-L-alanyl-D-glutamyl-meso-2,6-diaminopimeloyl-D-alanyl-D-alanine synthetase (EC 6.3.2.15), no gene assigned. MetaNetX MNXR5251.
- Undecaprenyl phosphate + UDP-N-acetylmuramoyl-L-alanyl-D-glutamyl-meso-2,6-diaminopimeloyl-D-alanyl-D-alanine → Undecaprenyl-diphospho-N-acetylmuramoyl-L-alanyl-D-glutamyl-meso-2,6-diaminopimeloyl-D-alanyl-D-alanine + UMP in the cytosol. phospho-N-acetylmuramoyl-pentapeptide-transferase (meso-2,6-diaminopimelate) (EC 2.7.8.13), encoded by ACIN5021_RS16625. MetaNetX MNXR4101.
- UDP-N-acetyl-alpha-D-glucosamine(2-) + Undecaprenyl-diphospho-N-acetylmuramoyl-L-alanyl-D-glutamyl-meso-2,6-diaminopimeloyl-D-alanyl-D-alanine → H+ + Undecaprenyl-diphospho-N-acetylmuramoyl-(N-acetylglucosamine)-L-ala-D-glu-meso-2,6-diaminopimeloyl-D-ala-D-ala + UDP in the cytosol. UDP-N-acetylglucosamine-N-acetylmuramyl-(pentapeptide)pyrophosphoryl-undecaprenol N-acetylglucosamine transferase (EC 2.4.1.227), encoded by ACIN5021_RS22310. MetaNetX MNXR55985.
- ATP + Ammonium + Undecaprenyl-diphospho-N-acetylmuramoyl-(N-acetylglucosamine)-L-ala-D-glu-meso-2,6-diaminopimeloyl-D-ala-D-ala → ADP + H+ + phosphate + Undecaprenyl-diphospho-N-acetylmuramoyl-(N-acetylglucosamine)-L-alanyl-D-glutaminyl-meso-2,6-diaminopimeloyl-D-alanyl-D-alanine in the cytosol. glutamine synthetase (uaagmda) (EC 6.3.1.2), encoded by ACIN5021_RS19050. MetaNetX MNXR83021.
- Peptidoglycan polymer (n-1 subunits) + H+ + Undecaprenyl-diphospho-N-acetylmuramoyl-(N-acetylglucosamine)-L-ala-D-glu-meso-2,6-diaminopimeloyl-D-ala-D-ala → Peptidoglycan polymer (n subunits) + CO2 + Undecaprenyl diphosphate in the cytosol. Peptidoglycan subunit synthesis, encoded by ACIN5021_RS16610 or ACIN5021_RS08065. MetaNetX MNXR67415.
- H2O + Undecaprenyl diphosphate → H+ + phosphate + Undecaprenyl phosphate in the cytosol. undecaprenyl-diphosphatase (EC 3.6.1.27), encoded by ACIN5021_RS17195 or ACIN5021_RS15935. MetaNetX MNXR55989.
- UDP-N-acetylmuramoyl-L-alanyl-gamma-D-glutamyl-L-lysyl-D-alanyl-D-alanine + Undecaprenyl phosphate → Undecaprenyl-diphospho-N-acetylmuramoyl-L-alanyl-gamma-D-glutamyl-L-lysyl-D-alanyl-D-alanine + UMP in the cytosol. phospho-N-acetylmuramoyl-pentapeptide-transferase (gamma-glutamate) (EC 2.7.8.13), encoded by ACIN5021_RS16625. MetaNetX MNXR55822.
- Undecaprenyl-diphospho-N-acetylmuramoyl-L-alanyl-gamma-D-glutamyl-L-lysyl-D-alanyl-D-alanine + UDP-N-acetyl-alpha-D-glucosamine(2-) → H+ + Undecaprenyl-diphospho-N-acetylmuramoyl-(N-acetylglucosamine)-L-alanyl-gamma-D-glutamyl-L-lysyl-D-alanyl-D-alanine + UDP in the cytosol. UDP-N-acetylglucosamine-N-acetylmuramyl-(pentapeptide)pyrophosphoryl-undecaprenol N-acetylglucosamine transferase (EC 2.4.1.227), encoded by ACIN5021_RS22310. MetaNetX MNXR55984.
- ATP + Ammonium + Undecaprenyl-diphospho-N-acetylmuramoyl-(N-acetylglucosamine)-L-alanyl-gamma-D-glutamyl-L-lysyl-D-alanyl-D-alanine → ADP + H+ + phosphate + Undecaprenyl-diphospho-N-acetylmuramoyl-(N-acetylglucosamine)-L-alanyl-D-isoglutaminyl-L-lysyl-D-alanyl-D-alanine in the cytosol. glutamine synthetase (uaaGgla) (EC 6.3.1.2), encoded by ACIN5021_RS19050. MetaNetX MNXR83020.
- Farnesyl diphosphate + 8 Isopentenyl diphosphate → 8 Diphosphate + Undecaprenyl diphosphate in the cytosol. Undecaprenyl diphosphate synthase (EC 2.5.1.31), encoded by ACIN5021_RS10105. MetaNetX MNXR55990.
- 2-Octaprenyl-6-methoxy-1,4-benzoquinone + S-Adenosyl-L-methionine → 2-Octaprenyl-3-methyl-6-methoxy-1,4-benzoquinone + S-Adenosyl-L-homocysteine + H+ in the cytosol. URFGTT (EC 2.1.1.-), encoded by 903928.3.3217_13.peg. MetaNetX MNXR56039.